Cardiolipin Biosynthesis CL(a-13:0/i-21:0/i-15:0/i-22:0) (SMP0048332, PW049238)

Organism: Homo sapiens
Category: Disease

Summary:
Cardiolipin (CL) is an important component of the inner mitochondrial membrane where it constitutes about 20% of the total lipid composition. It is essential for the optimal function of numerous enzymes that are involved in mitochondrial energy metabolism. (Wikipedia) Cardiolipin biosynthesis occurs mainly in the mitochondria, but there also exists an alternative synthesis route for CDP-diacylglycerol that takes place in the endoplasmic reticulum. This second route may supplement this pathway. All membrane-localized enzymes are coloured dark green in the image. First, dihydroxyacetone phosphate (or glycerone phosphate) from glycolysis is used by the cytosolic enzyme glycerol-3-phosphate dehydrogenase [NAD(+)] to synthesize sn-glycerol 3-phosphate. Second, the mitochondrial outer membrane enzyme glycerol-3-phosphate acyltransferase esterifies an acyl-group to the sn-1 position of sn-glycerol 3-phosphate to form 1-acyl-sn-glycerol 3-phosphate (lysophosphatidic acid or LPA). Third, the enzyme 1-acyl-sn-glycerol-3-phosphate acyltransferase converts LPA into phosphatidic acid (PA or 1,2-diacyl-sn-glycerol 3-phosphate) by esterifying an acyl-group to the sn-2 position of the glycerol backbone. PA is then transferred to the inner mitochondrial membrane to continue cardiolipin synthesis. Fourth, magnesium-dependent phosphatidate cytidylyltransferase catalyzes the conversion of PA into CDP-diacylglycerol. Fifth, CDP-diacylglycerol--glycerol-3-phosphate 3-phosphatidyltransferase synthesizes phosphatidylglycerophosphate (PGP). Sixth, phosphatidylglycerophosphatase and protein-tyrosine phosphatase dephosphorylates PGP to form phosphatidylglycerol (PG). Last, cardiolipin synthase catalyzes the synthesis of cardiolipin by transferring a phosphatidyl group from a second CDP-diacylglycerol to PG. It requires a divalent metal cation cofactor. Newly synthesized cardiolipins undergo remodeling, a process carried out by the enzyme tafazzin. A mutated tafazzin gene disrupts this post-synthetic remodeling and causes Barth syndrome (BTHS), an X-linked human disease (PMID: 16973164). BTHS patients seem to lack acyl specificity and consequently, many potential cardiolipin species can exist (PMID: 16226238).

Reactions:
1. NADH + Dihydroxyacetone phosphate + Hydrogen Ion => NAD + Glycerol 3-phosphate; catalysed by Glycerol-3-phosphate dehydrogenase [NAD(+)], cytoplasmic (GPD1)
2. Anteisotridecanoyl-CoA + Glycerol 3-phosphate => Coenzyme A + LPA(a-13:0/0:0); catalysed by Glycerol-3-phosphate acyltransferase 1, mitochondrial (GPAM)
3. Isoheneicosanoyl-CoA + LPA(a-13:0/0:0) => Coenzyme A + PA(a-13:0/i-21:0); catalysed by 1-acyl-sn-glycerol-3-phosphate acyltransferase epsilon (AGPAT5)
4. Cytidine triphosphate + PA(a-13:0/i-21:0) => CDP-DG(a-13:0/i-21:0) + Pyrophosphate; catalysed by Phosphatidate cytidylyltransferase 2 (CDS2); EC 2.7.7.41
5. CDP-DG(a-13:0/i-21:0) + Glycerol 3-phosphate => Cytidine monophosphate + PGP(a-13:0/i-21:0); catalysed by CDP-diacylglycerol--glycerol-3-phosphate 3-phosphatidyltransferase, mitochondrial (PGS1); EC 2.7.8.5
6. PGP(a-13:0/i-21:0) + Water => PG(a-13:0/i-21:0) + Phosphate; catalysed by Phosphatidylglycerophosphatase and protein-tyrosine phosphatase 1 (PTPMT1)
7. PG(a-13:0/i-21:0) + CDP-DG(i-15:0/i-22:0) => Cytidine monophosphate + CL(a-13:0/i-21:0/i-15:0/i-22:0); catalysed by Cardiolipin synthase (CRLS1)

Linked pathways:
Glycolysis via Dihydroxyacetone phosphate

Proteins:
Phosphatidate cytidylyltransferase 2 (CDS2, O95674); Cardiolipin synthase (CRLS1, Q9UJA2); CDP-diacylglycerol--glycerol-3-phosphate 3-phosphatidyltransferase, mitochondrial (PGS1, Q32NB8); Glycerol-3-phosphate acyltransferase 1, mitochondrial (GPAM, Q9HCL2); Glycerol-3-phosphate dehydrogenase [NAD(+)], cytoplasmic (GPD1, P21695); Phosphatidylglycerophosphatase and protein-tyrosine phosphatase 1 (PTPMT1, Q8WUK0); 1-acyl-sn-glycerol-3-phosphate acyltransferase epsilon (AGPAT5, Q9NUQ2)

Metabolites:
Anteisotridecanoyl-CoA; CDP-DG(a-13:0/i-21:0); CDP-DG(i-15:0/i-22:0); CL(a-13:0/i-21:0/i-15:0/i-22:0); Coenzyme A; Cytidine monophosphate; Cytidine triphosphate; Dihydroxyacetone phosphate; Glycerol 3-phosphate; Hydrogen Ion; Isoheneicosanoyl-CoA; LPA(a-13:0/0:0); NAD; NADH; PA(a-13:0/i-21:0); PG(a-13:0/i-21:0); PGP(a-13:0/i-21:0); Phosphate; Pyrophosphate; Water

References:
PMID 16678169, PMID 21173190, PMID 22409430, PMID 18238778, PMID 16460752, PMID 24549054, PMID 7772607, PMID 14702039, PMID 17974005